propanoate fermentation to 2-methylbutanoate in an organism or community that the file does not name
Subsystem of UTI89 (AuReMe/MeneVal), a genome-scale metabolic model of an organism or community that the file does not name. It holds 3 reactions and 6 genes.

1. acetyl-CoA acetyltransferase (METHYLACETOACETYLCOATHIOL-RXN)
   2-methylacetoacetyl-CoA + CoA <-> propanoyl-CoA + acetyl-CoA  (cytosol)
   Genes: (UTI89_C4430) or (UTI89_C2626) or (UTI89_C2506)

2. hypothetical protein YdiF (PROPIONATE-COA-TRANSFERASE-RXN)
   acetyl-CoA + propanoate <-> acetate + propanoyl-CoA  (cytosol)
   Genes: (UTI89_C1886) or (UTI89_C4623)

3. tiglyl-CoA hydratase (TIGLYLCOA-HYDROXY-RXN)
   (2S,3S)-3-hydroxy-2-methylbutanoyl-CoA <-> (E)-2-methylcrotonoyl-CoA + H2O  (cytosol)
   Genes: UTI89_C4622